AAA028K15Balanced (celawson87/reverseEcology): Auxin biosynthesis|Tryptophan synthesis
Organism: an organism or community that the file does not name
4 reactions and 3 genes.

1. (1S,2R)-1-C-(indol-3-yl)glycerol 3-phosphate (rxn01682), EC 4.1.2.8, 4.2.1.20
   Indoleglycerol phosphate ⇌ Glyceraldehyde3-phosphate + indol  (cytoplasm)
   Genes: AAA028K15_AnnotatedGenome.CDS.582 and AAA028K15_AnnotatedGenome.CDS.583

2. L-Serine hydro-lyase (adding indoleglycerol-phosphate) (rxn00474), EC 4.2.1.20
   indol + L-Serine → H2O + L-Tryptophan  (cytoplasm)
   Genes: AAA028K15_AnnotatedGenome.CDS.582 and AAA028K15_AnnotatedGenome.CDS.583

3. L-Serine hydro-lyase (adding indoleglycerol-phosphate) (rxn01964), EC 4.2.1.20
   Indoleglycerol phosphate + L-Serine → H2O + Glyceraldehyde3-phosphate + L-Tryptophan  (cytoplasm)
   Genes: AAA028K15_AnnotatedGenome.CDS.582 and AAA028K15_AnnotatedGenome.CDS.583

4. N-(5-Phospho-beta-D-ribosyl)anthranilate ketol-isomerase (rxn02508), EC 5.3.1.24
   N-5-phosphoribosyl-anthranilate ⇌ 1-(2-carboxyphenylamino)-1-deoxyribulose 5-phosphate  (cytoplasm)
   Genes: AAA028K15_AnnotatedGenome.CDS.584

Genes: AAA028K15_AnnotatedGenome.CDS.582, AAA028K15_AnnotatedGenome.CDS.583, AAA028K15_AnnotatedGenome.CDS.584